One subsystem of SRR9206479.asm1 (Gibbons-Lab/2021_microbiome_course_data), a genome-scale metabolic model of an organism or community that the file does not name: 3 reactions and 4 genes.
The model file names no subsystems; reactions are grouped by the subsystem or pathway that their identifiers have in BiGG, VMH, KEGG or MetaCyc, so a group may be only a fragment of its pathway.

- FMN C17H19N4O9P + H2O => Phosphate + Riboflavin C17H20N4O6 in the cytosol. Acid phosphatase (FMN) (EC 3.1.3.102, 3.1.3.2), encoded by k141_37_6 or k141_47_55.
- GTP + 3 H2O => 2 5 Diamino 6 hydroxy 4 5 phosphoribosylamino pyrimidine + Formate + 2 H+ + Diphosphate in the cytosol. GTP cyclohydrolase II, encoded by k141_31_145.
- 2 5 Diamino 6 hydroxy 4 5 phosphoribosylamino pyrimidine + H2O + H+ => 5-Amino-6-(5'-phosphoribosylamino)uracil + Ammonium in the cytosol. Diaminohydroxyphosphoribosylaminopyrimidine deaminase, encoded by k141_67_35.

Subsystem: Riboflavin metabolism